One subsystem of Prokaryote_Universal (emmamglass/reconstructor), a genome-scale metabolic model of an organism or community that the file does not name: 4 reactions.
The model file names no subsystems; reactions are grouped by the subsystem or pathway that their identifiers have in BiGG, VMH, KEGG or MetaCyc, so a group may be only a fragment of its pathway.

reaction | equation | compartment | EC | gene rule | PMID
RXN-8284 | Galactinol + Stachyose <=> L-Inositol + Verbascose | cytosol | 2.4.1.- | - | -
RXN-8288 | Galactinol + Verbascose <=> L-Inositol + Ajugose | cytosol | 2.4.1.- | - | -
RXN-8284 | Galactinol + Stachyose <=> L-Inositol + Verbascose | cytosol | 2.4.1.- | - | -
RXN-8288 | Galactinol + Verbascose <=> L-Inositol + Ajugose | cytosol | 2.4.1.- | - | -

Subsystem: ajugose biosynthesis I (galactinol-dependent)